blankName (saracardoso/Metabolic_Models): Carnitine shuttle (endoplasmic reticular)
Organism: Homo sapiens
131 reactions and 7 genes.

reaction | equation | compartment | EC | gene rule | PMID
MAR02780 | CoA + O-acetylcarnitine <=> acetyl-CoA + L-carnitine | endoplasmic reticulum | 2.3.1.7 | CRAT | 14598172, 2351134, 6361812, 8132483
MAR02778 | L-carnitine [cytosol] + O-acetylcarnitine [endoplasmic reticulum] <=> L-carnitine [endoplasmic reticulum] + O-acetylcarnitine [cytosol] | several | - | SLC22A5 | 14598172, 18406340, 6361812, 8132483, 1735445, 1988962, 2351134, 2355017, 7892212
MAR02783 | L-carnitine [cytosol] + malonyl-carnitin [endoplasmic reticulum] <=> L-carnitine [endoplasmic reticulum] + malonyl-carnitin [cytosol] | several | - | SLC25A20 or SLC25A29 | 14598172, 18406340, 6361812, 8132483, 1735445, 1988962, 2351134, 2355017, 7892212
MAR02785 | CoA + malonyl-carnitin <=> L-carnitine + malonyl-CoA | endoplasmic reticulum | 2.3.1.7 | CRAT | 1735445, 1988962, 2355017, 6361812, 7892212
MAR02787 | dodecanoylcarnitine [endoplasmic reticulum] + L-carnitine [cytosol] <=> dodecanoylcarnitine [cytosol] + L-carnitine [endoplasmic reticulum] | several | - | SLC22A5 | -
MAR02788 | CoA + dodecanoylcarnitine <=> lauroyl-CoA + L-carnitine | endoplasmic reticulum | 2.3.1.7 | CRAT | -
MAR02789 | L-carnitine [cytosol] + tridecanoylcarnitine [endoplasmic reticulum] <=> L-carnitine [endoplasmic reticulum] + tridecanoylcarnitine [cytosol] | several | - | SLC22A5 | -
MAR02790 | CoA + tridecanoylcarnitine <=> L-carnitine + tridecanoyl-CoA | endoplasmic reticulum | 2.3.1.7 | CRAT | -
MAR02791 | L-carnitine [cytosol] + tetradecanoylcarnitine [endoplasmic reticulum] <=> L-carnitine [endoplasmic reticulum] + tetradecanoylcarnitine [cytosol] | several | - | SLC22A5 | -
MAR02792 | CoA + tetradecanoylcarnitine <=> L-carnitine + myristoyl-CoA | endoplasmic reticulum | 2.3.1.7 | CRAT | -
MAR02793 | L-carnitine [cytosol] + tetradecenoylcarnitine(5) [endoplasmic reticulum] <=> L-carnitine [endoplasmic reticulum] + tetradecenoylcarnitine(5) [cytosol] | several | - | SLC22A5 | -
MAR02794 | (9E)-tetradecenoyl-CoA + L-carnitine <=> CoA + tetradecenoylcarnitine(5) | endoplasmic reticulum | 2.3.1.7 | CRAT | -
MAR02795 | L-carnitine [cytosol] + tetradecenoylcarnitine(7) [endoplasmic reticulum] <=> L-carnitine [endoplasmic reticulum] + tetradecenoylcarnitine(7) [cytosol] | several | - | SLC22A5 | -
MAR02796 | (7Z)-tetradecenoyl-CoA + L-carnitine <=> CoA + tetradecenoylcarnitine(7) | endoplasmic reticulum | 2.3.1.7 | CRAT | -
MAR02797 | L-carnitine [cytosol] + tetradecenoylcarnitine(9) [endoplasmic reticulum] <=> L-carnitine [endoplasmic reticulum] + tetradecenoylcarnitine(9) [cytosol] | several | - | SLC22A5 | -
MAR02798 | 5-tetradecenoyl-CoA + L-carnitine <=> CoA + tetradecenoylcarnitine(9) | endoplasmic reticulum | 2.3.1.7 | CRAT | -
MAR02799 | L-carnitine [cytosol] + pentadecanoylcarnitine [endoplasmic reticulum] <=> L-carnitine [endoplasmic reticulum] + pentadecanoylcarnitine [cytosol] | several | - | SLC22A5 | -
MAR02800 | CoA + pentadecanoylcarnitine <=> L-carnitine + pentadecanoyl-CoA | endoplasmic reticulum | 2.3.1.7 | CRAT | -
MAR02801 | L-carnitine [cytosol] + L-palmitoylcarnitine [endoplasmic reticulum] <=> L-carnitine [endoplasmic reticulum] + L-palmitoylcarnitine [cytosol] | several | - | SLC22A5 | 14598172, 18406340, 6361812, 8132483, 1735445, 1988962, 2351134, 2355017, 7892212, 9399886
MAR02803 | CoA + L-palmitoylcarnitine <=> L-carnitine + palmitoyl-CoA | endoplasmic reticulum | 2.3.1.7 | CRAT | 1735445, 1988962, 2355017, 6361812, 7892212, 7711730
MAR02805 | hexadecenoylcarnitine(9) [endoplasmic reticulum] + L-carnitine [cytosol] <=> hexadecenoylcarnitine(9) [cytosol] + L-carnitine [endoplasmic reticulum] | several | - | SLC22A5 | -
MAR02806 | 7-hexadecenoyl-CoA + L-carnitine <=> CoA + hexadecenoylcarnitine(9) | endoplasmic reticulum | 2.3.1.7 | CRAT | -
MAR02807 | L-carnitine [cytosol] + palmitoleoyl-carnitine [endoplasmic reticulum] <=> L-carnitine [endoplasmic reticulum] + palmitoleoyl-carnitine [cytosol] | several | - | SLC22A5 | 14598172, 18406340, 6361812, 8132483, 1735445, 1988962, 2351134, 2355017, 7892212
MAR02809 | CoA + palmitoleoyl-carnitine <=> L-carnitine + palmitoleoyl-CoA | endoplasmic reticulum | 2.3.1.7 | CRAT | 1735445, 1988962, 2355017, 6361812, 7892212
MAR02811 | heptadecanoylcarnitine [endoplasmic reticulum] + L-carnitine [cytosol] <=> heptadecanoylcarnitine [cytosol] + L-carnitine [endoplasmic reticulum] | several | - | SLC22A5 | -
MAR02812 | CoA + heptadecanoylcarnitine <=> heptadecanoyl-CoA + L-carnitine | endoplasmic reticulum | 2.3.1.7 | CRAT | -
MAR02813 | heptadecenoylcarnitine(7) [endoplasmic reticulum] + L-carnitine [cytosol] <=> heptadecenoylcarnitine(7) [cytosol] + L-carnitine [endoplasmic reticulum] | several | - | SLC22A5 | -
MAR02814 | (10Z)-heptadecenoyl-CoA + L-carnitine <=> CoA + heptadecenoylcarnitine(7) | endoplasmic reticulum | 2.3.1.7 | CRAT | -
MAR02815 | heptadecenoylcarnitine(8) [endoplasmic reticulum] + L-carnitine [cytosol] <=> heptadecenoylcarnitine(8) [cytosol] + L-carnitine [endoplasmic reticulum] | several | - | SLC22A5 | -
MAR02816 | 9-heptadecenoyl-CoA + L-carnitine <=> CoA + heptadecenoylcarnitine(8) | endoplasmic reticulum | 2.3.1.7 | CRAT | -
MAR02817 | L-carnitine [cytosol] + stearoylcarnitine [endoplasmic reticulum] <=> L-carnitine [endoplasmic reticulum] + stearoylcarnitine [cytosol] | several | - | SLC22A5 | -
MAR02819 | CoA + stearoylcarnitine <=> L-carnitine + stearoyl-CoA | endoplasmic reticulum | 2.3.1.7 | CRAT | -
MAR02821 | L-carnitine [cytosol] + octadecenoylcarnitine(5) [endoplasmic reticulum] <=> L-carnitine [endoplasmic reticulum] + octadecenoylcarnitine(5) [cytosol] | several | - | SLC22A5 | -
MAR02822 | (13Z)-octadecenoyl-CoA + L-carnitine <=> CoA + octadecenoylcarnitine(5) | endoplasmic reticulum | 2.3.1.7 | CRAT | -
MAR02823 | L-carnitine [cytosol] + octadecenoylcarnitine(7) [endoplasmic reticulum] <=> L-carnitine [endoplasmic reticulum] + octadecenoylcarnitine(7) [cytosol] | several | - | SLC22A5 | -
MAR02824 | CoA + octadecenoylcarnitine(7) <=> cis-vaccenoyl-CoA + L-carnitine | endoplasmic reticulum | 2.3.1.7 | CRAT | -
MAR02825 | L-carnitine [endoplasmic reticulum] + L-oleoylcarnitine [cytosol] => L-carnitine [cytosol] + L-oleoylcarnitine [endoplasmic reticulum] | several | - | SLC22A5 | 14598172, 18406340, 6361812, 8132483, 1735445, 1988962, 2351134, 2355017, 7892212
MAR02831 | L-carnitine [cytosol] + octadecenoylcarnitine(11) [endoplasmic reticulum] <=> L-carnitine [endoplasmic reticulum] + octadecenoylcarnitine(11) [cytosol] | several | - | SLC22A5 | -
MAR02827 | CoA + L-oleoylcarnitine <=> L-carnitine + oleoyl-CoA | endoplasmic reticulum | 2.3.1.7 | CRAT | 1735445, 1988962, 2355017, 6361812, 7892212
MAR02829 | (9E)-octadecenoylcarnitine [cytosol] + L-carnitine [endoplasmic reticulum] => (9E)-octadecenoylcarnitine [endoplasmic reticulum] + L-carnitine [cytosol] | several | - | SLC22A5 | -
MAR02830 | (9E)-octadecenoylcarnitine + CoA => (9E)-octadecenoyl-CoA + L-carnitine | endoplasmic reticulum | 2.3.1.7 | CRAT | -
MAR02832 | (7Z)-octadecenoyl-CoA + L-carnitine <=> CoA + octadecenoylcarnitine(11) | endoplasmic reticulum | 2.3.1.7 | CRAT | -
MAR02833 | (6Z,9Z)-octadecadienoylcarnitine [cytosol] + L-carnitine [endoplasmic reticulum] => (6Z,9Z)-octadecadienoylcarnitine [endoplasmic reticulum] + L-carnitine [cytosol] | several | - | SLC22A5 | -
MAR02834 | (6Z,9Z)-octadecadienoylcarnitine + CoA => (6Z,9Z)-octadecadienoyl-CoA + L-carnitine | endoplasmic reticulum | 2.3.1.7 | CRAT | -
MAR02835 | L-carnitine [cytosol] + nonadecanoylcarnitine [endoplasmic reticulum] <=> L-carnitine [endoplasmic reticulum] + nonadecanoylcarnitine [cytosol] | several | - | SLC22A5 | -
MAR02836 | CoA + nonadecanoylcarnitine <=> L-carnitine + nonadecanoyl-CoA | endoplasmic reticulum | 2.3.1.7 | CRAT | -
MAR02837 | eicosanoylcarnitine [endoplasmic reticulum] + L-carnitine [cytosol] <=> eicosanoylcarnitine [cytosol] + L-carnitine [endoplasmic reticulum] | several | - | SLC22A5 | -
MAR02838 | CoA + eicosanoylcarnitine <=> eicosanoyl-CoA + L-carnitine | endoplasmic reticulum | 2.3.1.7 | CRAT | -
MAR02839 | eicosenoylcarnitine(9) [endoplasmic reticulum] + L-carnitine [cytosol] <=> eicosenoylcarnitine(9) [cytosol] + L-carnitine [endoplasmic reticulum] | several | - | SLC22A5 | -
MAR02840 | (11Z)-eicosenoyl-CoA + L-carnitine <=> CoA + eicosenoylcarnitine(9) | endoplasmic reticulum | 2.3.1.7 | CRAT | -
MAR02841 | eicosenoylcarnitine(11) [endoplasmic reticulum] + L-carnitine [cytosol] <=> eicosenoylcarnitine(11) [cytosol] + L-carnitine [endoplasmic reticulum] | several | - | SLC22A5 | -
MAR02842 | 9-eicosenoyl-CoA + L-carnitine <=> CoA + eicosenoylcarnitine(11) | endoplasmic reticulum | 2.3.1.7 | CRAT | -
MAR02843 | eicosenoylcarnitine(7) [endoplasmic reticulum] + L-carnitine [cytosol] <=> eicosenoylcarnitine(7) [cytosol] + L-carnitine [endoplasmic reticulum] | several | - | SLC22A5 | -
MAR02844 | (13Z)-eicosenoyl-CoA + L-carnitine <=> CoA + eicosenoylcarnitine(7) | endoplasmic reticulum | 2.3.1.7 | CRAT | -
MAR02845 | (8Z,11Z)-eicosadienoylcarnitine [cytosol] + L-carnitine [endoplasmic reticulum] <=> (8Z,11Z)-eicosadienoylcarnitine [endoplasmic reticulum] + L-carnitine [cytosol] | several | - | SLC22A5 | -
MAR02846 | (8Z,11Z)-eicosadienoyl-CoA + L-carnitine <=> (8Z,11Z)-eicosadienoylcarnitine + CoA | endoplasmic reticulum | 2.3.1.7 | CRAT | -
MAR02847 | (5Z,8Z,11Z)-eicosatrienoylcarnitine [cytosol] + L-carnitine [endoplasmic reticulum] <=> (5Z,8Z,11Z)-eicosatrienoylcarnitine [endoplasmic reticulum] + L-carnitine [cytosol] | several | - | SLC22A5 | -
MAR02848 | (5Z,8Z,11Z)-eicosatrienoyl-CoA + L-carnitine <=> (5Z,8Z,11Z)-eicosatrienoylcarnitine + CoA | endoplasmic reticulum | 2.3.1.7 | CRAT | -
MAR02849 | heneicosanoylcarnitine [endoplasmic reticulum] + L-carnitine [cytosol] <=> heneicosanoylcarnitine [cytosol] + L-carnitine [endoplasmic reticulum] | several | - | SLC22A5 | -
MAR02850 | CoA + heneicosanoylcarnitine <=> heneicosanoyl-CoA + L-carnitine | endoplasmic reticulum | 2.3.1.7 | CRAT | -
MAR02851 | docosanoylcarnitine [endoplasmic reticulum] + L-carnitine [cytosol] <=> docosanoylcarnitine [cytosol] + L-carnitine [endoplasmic reticulum] | several | - | SLC22A5 | -
MAR02852 | CoA + docosanoylcarnitine <=> docosanoyl-CoA + L-carnitine | endoplasmic reticulum | 2.3.1.7 | CRAT | -
MAR02853 | docosenoylcarnitine [endoplasmic reticulum] + L-carnitine [cytosol] <=> docosenoylcarnitine [cytosol] + L-carnitine [endoplasmic reticulum] | several | - | SLC22A5 | -
MAR02854 | (13Z)-docosenoyl-CoA + L-carnitine <=> CoA + docosenoylcarnitine | endoplasmic reticulum | 2.3.1.7 | CRAT | -
MAR02855 | docosenoylcarnitine(11) [endoplasmic reticulum] + L-carnitine [cytosol] <=> docosenoylcarnitine(11) [cytosol] + L-carnitine [endoplasmic reticulum] | several | - | SLC22A5 | -
MAR02856 | (11Z)-docosenoyl-CoA + L-carnitine <=> CoA + docosenoylcarnitine(11) | endoplasmic reticulum | 2.3.1.7 | CRAT | -
MAR02857 | L-carnitine [cytosol] + octadecatrienoylcarnitine [endoplasmic reticulum] <=> L-carnitine [endoplasmic reticulum] + octadecatrienoylcarnitine [cytosol] | several | - | SLC22A5 | -
MAR02859 | CoA + octadecatrienoylcarnitine <=> L-carnitine + linolenoyl-CoA | endoplasmic reticulum | 2.3.1.7 | CRAT | -
MAR02861 | (6Z,9Z,12Z,15Z)-octadecatetraenoylcarnitine [cytosol] + L-carnitine [endoplasmic reticulum] <=> (6Z,9Z,12Z,15Z)-octadecatetraenoylcarnitine [endoplasmic reticulum] + L-carnitine [cytosol] | several | - | SLC22A5 | -
MAR02862 | (6Z,9Z,12Z,15Z)-octadecatetraenoyl-CoA + L-carnitine <=> (6Z,9Z,12Z,15Z)-octadecatetraenoylcarnitine + CoA | endoplasmic reticulum | 2.3.1.7 | CRAT | -
MAR02863 | (8Z,11Z,14Z,17Z)-eicosatetraenoylcarnitine [cytosol] + L-carnitine [endoplasmic reticulum] <=> (8Z,11Z,14Z,17Z)-eicosatetraenoylcarnitine [endoplasmic reticulum] + L-carnitine [cytosol] | several | - | SLC22A5 | -
MAR02864 | (8Z,11Z,14Z,17Z)-eicosatetraenoyl-CoA + L-carnitine <=> (8Z,11Z,14Z,17Z)-eicosatetraenoylcarnitine + CoA | endoplasmic reticulum | 2.3.1.7 | CRAT | -
MAR02865 | (5Z,8Z,11Z,14Z,17Z)-eicosapentaenoylcarnitine [cytosol] + L-carnitine [endoplasmic reticulum] <=> (5Z,8Z,11Z,14Z,17Z)-eicosapentaenoylcarnitine [endoplasmic reticulum] + L-carnitine [cytosol] | several | - | SLC22A5 | -
MAR02866 | (5Z,8Z,11Z,14Z,17Z)-eicosapentaenoyl-CoA + L-carnitine <=> (5Z,8Z,11Z,14Z,17Z)-eicosapentaenoylcarnitine + CoA | endoplasmic reticulum | 2.3.1.7 | CRAT | -
MAR02867 | (7Z,10Z,13Z,16Z,19Z)-docosapentaenoylcarnitine [cytosol] + L-carnitine [endoplasmic reticulum] <=> (7Z,10Z,13Z,16Z,19Z)-docosapentaenoylcarnitine [endoplasmic reticulum] + L-carnitine [cytosol] | several | - | SLC22A5 | -
MAR02868 | (7Z,10Z,13Z,16Z,19Z)-docosapentaenoyl-CoA + L-carnitine <=> (7Z,10Z,13Z,16Z,19Z)-docosapentaenoylcarnitine + CoA | endoplasmic reticulum | 2.3.1.7 | CRAT | -
MAR02869 | docosahexaenoylcarnitine [endoplasmic reticulum] + L-carnitine [cytosol] <=> docosahexaenoylcarnitine [cytosol] + L-carnitine [endoplasmic reticulum] | several | - | SLC22A5 | -
MAR02870 | (4Z,7Z,10Z,13Z,16Z,19Z)-docosahexaenoyl-CoA + L-carnitine <=> CoA + docosahexaenoylcarnitine | endoplasmic reticulum | 2.3.1.7 | CRAT | -
MAR02871 | (11Z,14Z,17Z)-eicosatrienoylcarnitine [cytosol] + L-carnitine [endoplasmic reticulum] <=> (11Z,14Z,17Z)-eicosatrienoylcarnitine [endoplasmic reticulum] + L-carnitine [cytosol] | several | - | SLC22A5 | -
MAR02872 | (11Z,14Z,17Z)-eicosatrienoyl-CoA + L-carnitine <=> (11Z,14Z,17Z)-eicosatrienoylcarnitine + CoA | endoplasmic reticulum | 2.3.1.7 | CRAT | -
MAR02873 | 13,16,19-docosatrienoylcarnitine [cytosol] + L-carnitine [endoplasmic reticulum] <=> 13,16,19-docosatrienoylcarnitine [endoplasmic reticulum] + L-carnitine [cytosol] | several | - | SLC22A5 | -
MAR02874 | 13,16,19-docosatrienoyl-CoA + L-carnitine <=> 13,16,19-docosatrienoylcarnitine + CoA | endoplasmic reticulum | 2.3.1.7 | CRAT | -
MAR02875 | 10,13,16,19-docosatetraenoylcarnitine [cytosol] + L-carnitine [endoplasmic reticulum] <=> 10,13,16,19-docosatetraenoylcarnitine [endoplasmic reticulum] + L-carnitine [cytosol] | several | - | SLC22A5 | -
MAR02876 | 10,13,16,19-docosatetraenoyl-CoA + L-carnitine <=> 10,13,16,19-docosatetraenoylcarnitine + CoA | endoplasmic reticulum | 2.3.1.7 | CRAT | -
MAR02878 | 12,15,18,21-tetracosatetraenoylcarnitine [cytosol] + L-carnitine [endoplasmic reticulum] <=> 12,15,18,21-tetracosatetraenoylcarnitine [endoplasmic reticulum] + L-carnitine [cytosol] | several | - | SLC22A5 | -
MAR02879 | 12,15,18,21-tetracosatetraenoyl-CoA + L-carnitine <=> 12,15,18,21-tetracosatetraenoylcarnitine + CoA | endoplasmic reticulum | 2.3.1.7 | CRAT | -
MAR02880 | L-carnitine [cytosol] + linoleic-carnitine [endoplasmic reticulum] <=> L-carnitine [endoplasmic reticulum] + linoleic-carnitine [cytosol] | several | - | SLC22A5 | -
MAR02882 | CoA + linoleic-carnitine <=> L-carnitine + linoleoyl-CoA | endoplasmic reticulum | 2.3.1.7 | CRAT | -
MAR02884 | gamma-linolenoylcarnitine [endoplasmic reticulum] + L-carnitine [cytosol] <=> gamma-linolenoylcarnitine [cytosol] + L-carnitine [endoplasmic reticulum] | several | - | SLC22A5 | -
MAR02886 | CoA + gamma-linolenoylcarnitine <=> gamma-linolenoyl-CoA + L-carnitine | endoplasmic reticulum | 2.3.1.7 | CRAT | -
MAR02888 | eicosatrienoylcarnitine [endoplasmic reticulum] + L-carnitine [cytosol] <=> eicosatrienoylcarnitine [cytosol] + L-carnitine [endoplasmic reticulum] | several | - | SLC22A5 | -
MAR02890 | CoA + eicosatrienoylcarnitine <=> dihomo-gamma-linolenoyl-CoA + L-carnitine | endoplasmic reticulum | 2.3.1.7 | CRAT | -
MAR02892 | arachidonyl-carnitine [endoplasmic reticulum] + L-carnitine [cytosol] <=> arachidonyl-carnitine [cytosol] + L-carnitine [endoplasmic reticulum] | several | - | SLC22A5 | -
MAR02894 | arachidonyl-carnitine + CoA <=> arachidonyl-CoA + L-carnitine | endoplasmic reticulum | 2.3.1.7 | CRAT | -
MAR02896 | L-carnitine [cytosol] + ocosatetraenoylcarnitine [endoplasmic reticulum] <=> L-carnitine [endoplasmic reticulum] + ocosatetraenoylcarnitine [cytosol] | several | - | SLC22A5 | -
MAR02897 | (7Z,10Z,13Z,16Z)-docosatetraenoyl-CoA + L-carnitine <=> CoA + ocosatetraenoylcarnitine | endoplasmic reticulum | 2.3.1.7 | CRAT | -
MAR02898 | (4Z,7Z,10Z,13Z,16Z)-docosapentaenoylcarnitine [cytosol] + L-carnitine [endoplasmic reticulum] <=> (4Z,7Z,10Z,13Z,16Z)-docosapentaenoylcarnitine [endoplasmic reticulum] + L-carnitine [cytosol] | several | - | SLC22A5 | -
MAR02899 | (4Z,7Z,10Z,13Z,16Z)-docosapentaenoyl-CoA + L-carnitine <=> (4Z,7Z,10Z,13Z,16Z)-docosapentaenoylcarnitine + CoA | endoplasmic reticulum | 2.3.1.7 | CRAT | -
MAR02900 | eicosadienoylcarnitine [endoplasmic reticulum] + L-carnitine [cytosol] <=> eicosadienoylcarnitine [cytosol] + L-carnitine [endoplasmic reticulum] | several | - | SLC22A5 | -
MAR02901 | (11Z,14Z)-eicosadienoyl-CoA + L-carnitine <=> CoA + eicosadienoylcarnitine | endoplasmic reticulum | 2.3.1.7 | CRAT | -
MAR02902 | (13Z,16Z)-docosadienoylcarnitine [cytosol] + L-carnitine [endoplasmic reticulum] <=> (13Z,16Z)-docosadienoylcarnitine [endoplasmic reticulum] + L-carnitine [cytosol] | several | - | SLC22A5 | -
MAR02903 | (13Z,16Z)-docosadienoyl-CoA + L-carnitine <=> (13Z,16Z)-docosadienoylcarnitine + CoA + H+ | endoplasmic reticulum | 2.3.1.7 | CRAT | -
MAR02904 | 10,13,16-docosatrienoylcarnitine [cytosol] + L-carnitine [endoplasmic reticulum] <=> 10,13,16-docosatrienoylcarnitine [endoplasmic reticulum] + L-carnitine [cytosol] | several | - | SLC22A5 | -
MAR02905 | 10,13,16-docosatrienoyl-CoA + L-carnitine <=> 10,13,16-docosatrienoylcarnitine + CoA | endoplasmic reticulum | 2.3.1.7 | CRAT | -
MAR02906 | CoA + tricosanoylcarnitine <=> L-carnitine + tricosanoyl-CoA | cytosol | 2.3.1.21 | CPT1A or CPT1C or CPT1B | -
MAR02907 | L-carnitine [cytosol] + tricosanoylcarnitine [endoplasmic reticulum] <=> L-carnitine [endoplasmic reticulum] + tricosanoylcarnitine [cytosol] | several | - | SLC22A5 | -
MAR02908 | CoA + tricosanoylcarnitine <=> L-carnitine + tricosanoyl-CoA | endoplasmic reticulum | 2.3.1.7 | CRAT | -
MAR02910 | L-carnitine [cytosol] + tetracosanoylcarnitine [endoplasmic reticulum] <=> L-carnitine [endoplasmic reticulum] + tetracosanoylcarnitine [cytosol] | several | - | SLC22A5 | -
MAR02911 | CoA + tetracosanoylcarnitine <=> L-carnitine + tetracosanoyl-CoA | endoplasmic reticulum | 2.3.1.7 | CRAT | -
MAR02913 | (15Z)-tetracosenoylcarnitine [cytosol] + L-carnitine [endoplasmic reticulum] <=> (15Z)-tetracosenoylcarnitine [endoplasmic reticulum] + L-carnitine [cytosol] | several | - | SLC22A5 | -
MAR02914 | (15Z)-tetracosenoyl-CoA + L-carnitine <=> (15Z)-tetracosenoylcarnitine + CoA | endoplasmic reticulum | 2.3.1.7 | CRAT | -
MAR02909 | CoA + tetracosanoylcarnitine <=> L-carnitine + tetracosanoyl-CoA | cytosol | 2.3.1.21 | CPT1A or CPT1C or CPT1B | -
MAR02912 | (15Z)-tetracosenoyl-CoA + L-carnitine <=> (15Z)-tetracosenoylcarnitine + CoA | cytosol | 2.3.1.21 | CPT1A or CPT1C or CPT1B | -
MAR02915 | CoA + hexacosanoylcarnitine <=> hexacosanoyl-CoA + L-carnitine | cytosol | 2.3.1.21 | CPT1A or CPT1C or CPT1B | -
MAR02916 | hexacosanoylcarnitine [endoplasmic reticulum] + L-carnitine [cytosol] <=> hexacosanoylcarnitine [cytosol] + L-carnitine [endoplasmic reticulum] | several | - | SLC22A5 | -
MAR02917 | CoA + hexacosanoylcarnitine <=> hexacosanoyl-CoA + L-carnitine | endoplasmic reticulum | 2.3.1.7 | CRAT | -
MAR02919 | hexacosenoylcarnitine [endoplasmic reticulum] + L-carnitine [cytosol] <=> hexacosenoylcarnitine [cytosol] + L-carnitine [endoplasmic reticulum] | several | - | SLC22A5 | -
MAR02918 | CoA + hexacosenoylcarnitine <=> hexacosenoyl-CoA + L-carnitine | cytosol | 2.3.1.21 | CPT1A or CPT1C or CPT1B | -
MAR02921 | (9Z,12Z,15Z,18Z,21Z)-tetracosapentaenoyl-CoA + L-carnitine <=> (9Z,12Z,15Z,18Z,21Z)-tetracosapentaenoylcarnitine + CoA | cytosol | 2.3.1.21 | CPT1A or CPT1C or CPT1B | -
MAR02922 | (9Z,12Z,15Z,18Z,21Z)-tetracosapentaenoylcarnitine [cytosol] + L-carnitine [endoplasmic reticulum] <=> (9Z,12Z,15Z,18Z,21Z)-tetracosapentaenoylcarnitine [endoplasmic reticulum] + L-carnitine [cytosol] | several | - | SLC22A5 | -
MAR02923 | (9Z,12Z,15Z,18Z,21Z)-tetracosapentaenoyl-CoA + L-carnitine <=> (9Z,12Z,15Z,18Z,21Z)-tetracosapentaenoylcarnitine + CoA | endoplasmic reticulum | 2.3.1.7 | CRAT | -
MAR02924 | (9Z,12Z,15Z,18Z)-tetracosatetraenoyl-CoA + L-carnitine <=> (9Z,12Z,15Z,18Z)-tetracosatetraenoylcarnitine + CoA | cytosol | 2.3.1.21 | CPT1A or CPT1C or CPT1B | -
MAR02925 | (9Z,12Z,15Z,18Z)-tetracosatetraenoylcarnitine [cytosol] + L-carnitine [endoplasmic reticulum] <=> (9Z,12Z,15Z,18Z)-tetracosatetraenoylcarnitine [endoplasmic reticulum] + L-carnitine [cytosol] | several | - | SLC22A5 | -
MAR02926 | (9Z,12Z,15Z,18Z)-tetracosatetraenoyl-CoA + L-carnitine <=> (9Z,12Z,15Z,18Z)-tetracosatetraenoylcarnitine + CoA | endoplasmic reticulum | 2.3.1.7 | CRAT | -
MAR02927 | (6Z,9Z,12Z,15Z,18Z)-tetracosapentaenoyl-CoA + L-carnitine <=> (6Z,9Z,12Z,15Z,18Z)-tetracosapentaenoylcarnitine + CoA | cytosol | 2.3.1.21 | CPT1A or CPT1C or CPT1B | -
MAR02928 | (6Z,9Z,12Z,15Z,18Z)-tetracosapentaenoylcarnitine [cytosol] + L-carnitine [endoplasmic reticulum] <=> (6Z,9Z,12Z,15Z,18Z)-tetracosapentaenoylcarnitine [endoplasmic reticulum] + L-carnitine [cytosol] | several | - | SLC22A5 | -
MAR02929 | (6Z,9Z,12Z,15Z,18Z)-tetracosapentaenoyl-CoA + L-carnitine <=> (6Z,9Z,12Z,15Z,18Z)-tetracosapentaenoylcarnitine + CoA | endoplasmic reticulum | 2.3.1.7 | CRAT | -
MAR02930 | (6Z,9Z,12Z,15Z,18Z,21Z)-tetracosahexaenoyl-CoA + L-carnitine <=> (6Z,9Z,12Z,15Z,18Z,21Z)-tetracosahexaenoylcarnitine + CoA | cytosol | 2.3.1.21 | CPT1A or CPT1C or CPT1B | -
MAR02931 | (6Z,9Z,12Z,15Z,18Z,21Z)-tetracosahexaenoylcarnitine [cytosol] + L-carnitine [endoplasmic reticulum] <=> (6Z,9Z,12Z,15Z,18Z,21Z)-tetracosahexaenoylcarnitine [endoplasmic reticulum] + L-carnitine [cytosol] | several | - | SLC22A5 | -
MAR02932 | (6Z,9Z,12Z,15Z,18Z,21Z)-tetracosahexaenoyl-CoA + L-carnitine <=> (6Z,9Z,12Z,15Z,18Z,21Z)-tetracosahexaenoylcarnitine + CoA | endoplasmic reticulum | 2.3.1.7 | CRAT | -
MAR02920 | CoA + hexacosenoylcarnitine <=> hexacosenoyl-CoA + L-carnitine | endoplasmic reticulum | 2.3.1.7 | CRAT | -

Genes: SLC22A5, CRAT, SLC25A20, SLC25A29, CPT1A, CPT1C, CPT1B